2-Oxocarboxylic acid metabolism - Mycobacterium ostraviense
KEGG pathway mot01210
Organism: Mycobacterium ostraviense (Prokaryotes > Bacteria > Actinomycetota > Mycobacterium)
Genes are placed on KEGG's reference pathway by orthology. The organism may not use every step.
Only part of this genome's gene assignments is listed here.
Class: Pathway map

2-Oxocarboxylic acids, also called 2-oxo acids and alpha-keto acids, are the most elementary set of metabolites that includes pyruvate (2-oxopropanoate), 2-oxobutanoate, oxaloacetate (2-oxosuccinate) and 2-oxoglutarate. This diagram illustrates the architecture of chain extension and modification reaction modules for 2-oxocarboxylic acids. The chain extension module RM001 is a tricarboxylic pathway where acetyl-CoA derived carbon is used to extend the chain length by one. The chain modification modules RM002 (including RM032) and RM033, together with a reductive amination step (RC00006 or RC00036), generate basic and branched-chain amino acids, respectively. The modification module RM030 is used in the biosynthesis of glucosinolates, a class of plant secondary metabolites, for conversion to oxime followed by addition of thio-glucose moiety. Furthermore, the chain extension from 2-oxoadipate to 2-oxosuberate is followed by coenzyme B biosynthesis in methonogenic archaea.

Valine/isoleucine biosynthesis, pyruvate => valine / 2-oxobutanoate => isoleucine (module M00019, complete in this genome)
1) Pyruvate => (S)-2-Acetolactate. (S)-2-Acetolactate + CO2 <=> 2 Pyruvate (R00226, EC 2.2.1.6). Catalysed by acetolactate synthase I/II/III large subunit: LTS72_00110, LTS72_00345, LTS72_08275, LTS72_12730, LTS72_16605, LTS72_20300, LTS72_23485; acetolactate synthase I/III small subunit: ilvN (LTS72_16600).
2) (S)-2-Acetolactate <=> 3-Hydroxy-3-methyl-2-oxobutanoic acid (R05071, EC 1.1.1.86). Catalysed by ketol-acid reductoisomerase: ilvC (LTS72_16595).
3) 3-Hydroxy-3-methyl-2-oxobutanoic acid => (R)-2,3-Dihydroxy-3-methylbutanoate. (R)-2,3-Dihydroxy-3-methylbutanoate + NADP+ <=> 3-Hydroxy-3-methyl-2-oxobutanoic acid + NADPH + H+ (R04440, EC 1.1.1.86). Catalysed by ketol-acid reductoisomerase: ilvC.
  Alternative to steps 2-3: (S)-2-Acetolactate => (R)-2,3-Dihydroxy-3-methylbutanoate. (R)-2,3-Dihydroxy-3-methylbutanoate + NADP+ <=> (S)-2-Acetolactate + NADPH + H+ (R04439, EC 1.1.1.86). Catalysed by ketol-acid reductoisomerase: ilvC.
4) (R)-2,3-Dihydroxy-3-methylbutanoate => 3-Methyl-2-oxobutanoic acid. (R)-2,3-Dihydroxy-3-methylbutanoate <=> 3-Methyl-2-oxobutanoic acid + H2O (R04441, EC 4.2.1.9). Catalysed by dihydroxy-acid dehydratase: ilvD (LTS72_23775).
5) 3-Methyl-2-oxobutanoic acid <=> L-Valine. L-Valine + 2-Oxoglutarate <=> 3-Methyl-2-oxobutanoic acid + L-Glutamate (R01214, EC 2.6.1.42). Catalysed by branched-chain amino acid aminotransferase: LTS72_08340.
6) New starting compound: 2-Oxobutanoate => (S)-2-Aceto-2-hydroxybutanoate. Pyruvate + 2-Oxobutanoate <=> (S)-2-Aceto-2-hydroxybutanoate + CO2 (R08648, EC 2.2.1.6). Catalysed by acetolactate synthase I/II/III large subunit: LTS72_00110, LTS72_00345, LTS72_08275, LTS72_12730, LTS72_16605, LTS72_20300, LTS72_23485; acetolactate synthase I/III small subunit: ilvN.
7) (S)-2-Aceto-2-hydroxybutanoate <=> (R)-3-Hydroxy-3-methyl-2-oxopentanoate (R05069, EC 1.1.1.86). Catalysed by ketol-acid reductoisomerase: ilvC.
8) (R)-3-Hydroxy-3-methyl-2-oxopentanoate => (R)-2,3-Dihydroxy-3-methylpentanoate. (R)-2,3-Dihydroxy-3-methylpentanoate + NADP+ <=> (R)-3-Hydroxy-3-methyl-2-oxopentanoate + NADPH + H+ (R05068, EC 1.1.1.86). Catalysed by ketol-acid reductoisomerase: ilvC.
9) (R)-2,3-Dihydroxy-3-methylpentanoate => (S)-3-Methyl-2-oxopentanoic acid. (R)-2,3-Dihydroxy-3-methylpentanoate <=> (S)-3-Methyl-2-oxopentanoic acid + H2O (R05070, EC 4.2.1.9). Catalysed by dihydroxy-acid dehydratase: ilvD.
10) (S)-3-Methyl-2-oxopentanoic acid <=> L-Isoleucine. L-Isoleucine + 2-Oxoglutarate <=> (S)-3-Methyl-2-oxopentanoic acid + L-Glutamate (R02199, EC 2.6.1.42). Catalysed by branched-chain amino acid aminotransferase: LTS72_08340.

Ornithine biosynthesis, glutamate => ornithine (module M00028, complete in this genome)
1) L-Glutamate => N-Acetyl-L-glutamate. Acetyl-CoA + L-Glutamate <=> CoA + N-Acetyl-L-glutamate (R00259, EC 2.3.1.1). Catalysed by amino-acid N-acetyltransferase: LTS72_14870; glutamate N-acetyltransferase / amino-acid N-acetyltransferase: argJ (LTS72_11915); N-acetylglutamate synthase: LTS72_22290.
2) N-Acetyl-L-glutamate => N-Acetyl-L-glutamate 5-phosphate. ATP + N-Acetyl-L-glutamate <=> ADP + N-Acetyl-L-glutamate 5-phosphate (R02649, EC 2.7.2.8). Catalysed by acetylglutamate kinase: argB (LTS72_11910).
3) N-Acetyl-L-glutamate 5-phosphate => N-Acetyl-L-glutamate 5-semialdehyde. N-Acetyl-L-glutamate 5-semialdehyde + Orthophosphate + NADP+ <=> N-Acetyl-L-glutamate 5-phosphate + NADPH + H+ (R03443, EC 1.2.1.38). Catalysed by N-acetyl-gamma-glutamyl-phosphate reductase: argC (LTS72_11920).
4) N-Acetyl-L-glutamate 5-semialdehyde => N-Acetylornithine. N-Acetylornithine + 2-Oxoglutarate <=> N-Acetyl-L-glutamate 5-semialdehyde + L-Glutamate (R02283, EC 2.6.1.11). Catalysed by acetylornithine/N-succinyldiaminopimelate aminotransferase: LTS72_11905.
5) N-Acetylornithine => L-Ornithine. N-Acetylornithine + L-Glutamate <=> L-Ornithine + N-Acetyl-L-glutamate (R02282, EC 2.3.1.35). Catalysed by glutamate N-acetyltransferase / amino-acid N-acetyltransferase: argJ.

Leucine biosynthesis, 2-oxoisovalerate => 2-oxoisocaproate (module M00432, complete in this genome)
1) 3-Methyl-2-oxobutanoic acid + Acetyl-CoA => alpha-Isopropylmalate. alpha-Isopropylmalate + CoA <=> Acetyl-CoA + 3-Methyl-2-oxobutanoic acid + H2O (R01213, EC 2.3.3.13). Catalysed by 2-isopropylmalate synthase: leuA (LTS72_26745).
2) alpha-Isopropylmalate => (2R,3S)-3-Isopropylmalate. alpha-Isopropylmalate <=> 2-Isopropylmaleate + H2O (R03968, EC 4.2.1.33). Catalysed by 3-isopropylmalate/(R)-2-methylmalate dehydratase large subunit: leuC (LTS72_16500); 3-isopropylmalate/(R)-2-methylmalate dehydratase small subunit: leuD (LTS72_16495). Then: (2R,3S)-3-Isopropylmalate <=> 2-Isopropylmaleate + H2O (R04001, EC 4.2.1.33). Catalysed by 3-isopropylmalate/(R)-2-methylmalate dehydratase large subunit: leuC; 3-isopropylmalate/(R)-2-methylmalate dehydratase small subunit: leuD.
3) (2R,3S)-3-Isopropylmalate => 4-Methyl-2-oxopentanoate. (2R,3S)-3-Isopropylmalate + NAD+ <=> (2S)-2-Isopropyl-3-oxosuccinate + NADH + H+ (R04426, EC 1.1.1.85). Catalysed by 3-isopropylmalate dehydrogenase: LTS72_16570. Then: 4-Methyl-2-oxopentanoate + CO2 <=> (2S)-2-Isopropyl-3-oxosuccinate (R01652). Non-enzymatic.

Isoleucine biosynthesis, pyruvate => 2-oxobutanoate (module M00535, partly present)
1) Pyruvate => (R)-2-Methylmalate. Reaction R07399.
2) (R)-2-Methylmalate => 2-Methylmaleate. (R)-2-Methylmalate <=> 2-Methylmaleate + H2O (R03896, EC 4.2.1.35). Catalysed by 3-isopropylmalate/(R)-2-methylmalate dehydratase large subunit: leuC; 3-isopropylmalate/(R)-2-methylmalate dehydratase small subunit: leuD.
3) 2-Methylmaleate => D-erythro-3-Methylmalate. 2-Methylmaleate + H2O <=> D-erythro-3-Methylmalate (R03898, EC 4.2.1.35). Catalysed by 3-isopropylmalate/(R)-2-methylmalate dehydratase large subunit: leuC; 3-isopropylmalate/(R)-2-methylmalate dehydratase small subunit: leuD.
4) D-erythro-3-Methylmalate => 2-Oxobutanoate. 2-Oxobutanoate + CO2 + NADH + H+ <=> D-erythro-3-Methylmalate + NAD+ (R00994, EC 1.1.1.85). Catalysed by 3-isopropylmalate dehydrogenase: LTS72_16570.

Further reactions
  L-Aspartate => 4-Phospho-L-aspartate. ATP + L-Aspartate <=> ADP + 4-Phospho-L-aspartate (R00480, EC 2.7.2.4). Catalysed by aspartate kinase: LTS72_26750.
  4-Phospho-L-aspartate => L-Aspartate 4-semialdehyde. L-Aspartate 4-semialdehyde + Orthophosphate + NADP+ <=> 4-Phospho-L-aspartate + NADPH + H+ (R02291, EC 1.2.1.11). Catalysed by aspartate-semialdehyde dehydrogenase: LTS72_26755.
  2-Oxoglutarate <=> L-Glutamate. L-Alanine + 2-Oxoglutarate <=> Pyruvate + L-Glutamate (R00258, EC 2.6.1.2). Catalysed by alanine-synthesizing transaminase: LTS72_22835.
  2-Oxoglutarate => Succinyl-CoA. 2 Reduced ferredoxin + Succinyl-CoA + CO2 + 2 H+ <=> 2 Oxidized ferredoxin + 2-Oxoglutarate + CoA (R01197, EC 1.2.7.11, 1.2.7.3). Catalysed by 2-oxoglutarate/2-oxoacid ferredoxin oxidoreductase subunit alpha: LTS72_05800; 2-oxoglutarate/2-oxoacid ferredoxin oxidoreductase subunit beta: LTS72_05805.
  2-Oxoglutarate => Succinyl-CoA. 2-Oxoglutarate + CoA + NAD+ <=> Succinyl-CoA + CO2 + NADH + H+ (R08549, EC 1.2.1.105). Catalysed by dihydrolipoyl dehydrogenase: lpdA (LTS72_22040).
  2-Oxoadipate => Glutaryl-CoA. 2-Oxoadipate + CoA + NAD+ <=> Glutaryl-CoA + CO2 + NADH + H+ (R01933, EC 1.2.1.-). Catalysed by dihydrolipoyl dehydrogenase: lpdA.
  Pyruvate => Acetyl-CoA. Pyruvate + CoA + NAD+ <=> Acetyl-CoA + CO2 + NADH + H+ (R00209, EC 1.2.1.104). Catalysed by pyruvate dehydrogenase E1 component subunit alpha: pdhA (LTS72_07010); pyruvate dehydrogenase E1 component subunit beta: LTS72_07005; pyruvate dehydrogenase E1 component: aceE (LTS72_07845); dihydrolipoyl dehydrogenase: lpdA; pyruvate dehydrogenase E2 component (dihydrolipoyllysine-residue acetyltransferase): LTS72_07000, sucB (LTS72_08300).
  Pyruvate => Acetyl-CoA. 2 Reduced ferredoxin + Acetyl-CoA + CO2 + 2 H+ <=> 2 Oxidized ferredoxin + Pyruvate + CoA (R01196, EC 1.2.7.11). Catalysed by 2-oxoglutarate/2-oxoacid ferredoxin oxidoreductase subunit alpha: LTS72_05800; 2-oxoglutarate/2-oxoacid ferredoxin oxidoreductase subunit beta: LTS72_05805.
  3-Methyl-2-oxobutanoic acid => 2-Methylpropanoyl-CoA. 3-Methyl-2-oxobutanoic acid + CoA + NAD+ <=> 2-Methylpropanoyl-CoA + CO2 + NADH + H+ (R01210, EC 1.2.1.25). Catalysed by 2-oxoisovalerate dehydrogenase E1 component subunit alpha: pdhA (LTS72_05625); 2-oxoisovalerate dehydrogenase E1 component subunit beta: bkdB (LTS72_05630); dihydrolipoyl dehydrogenase: lpdA; 2-oxoisovalerate dehydrogenase E2 component (dihydrolipoyl transacylase): LTS72_05635.
  2-Oxobutanoate <=> (S)-2-Aminobutanoate. (S)-2-Aminobutanoate + 2-Oxoglutarate <=> 2-Oxobutanoate + L-Glutamate (R10991, EC 2.6.1.42). Catalysed by branched-chain amino acid aminotransferase: LTS72_08340.
  (S)-3-Methyl-2-oxopentanoic acid => (S)-2-Methylbutanoyl-CoA. (S)-3-Methyl-2-oxopentanoic acid + CoA + NAD+ <=> (S)-2-Methylbutanoyl-CoA + CO2 + NADH + H+ (R03171, EC 1.2.1.25). Catalysed by 2-oxoisovalerate dehydrogenase E1 component subunit alpha: pdhA; 2-oxoisovalerate dehydrogenase E1 component subunit beta: bkdB; dihydrolipoyl dehydrogenase: lpdA; 2-oxoisovalerate dehydrogenase E2 component (dihydrolipoyl transacylase): LTS72_05635.
  alpha-Isopropylmalate => (2R,3S)-3-Isopropylmalate. (2R,3S)-3-Isopropylmalate <=> alpha-Isopropylmalate (R10170, EC 4.2.1.33). Catalysed by 3-isopropylmalate/(R)-2-methylmalate dehydratase large subunit: leuC; 3-isopropylmalate/(R)-2-methylmalate dehydratase small subunit: leuD.
  (2R,3S)-3-Isopropylmalate => 4-Methyl-2-oxopentanoate. (2R,3S)-3-Isopropylmalate + NAD+ <=> 4-Methyl-2-oxopentanoate + CO2 + NADH + H+ (R10052, EC 1.1.1.85). Catalysed by 3-isopropylmalate dehydrogenase: LTS72_16570.
  4-Methyl-2-oxopentanoate <=> L-Leucine. L-Leucine + 2-Oxoglutarate <=> 4-Methyl-2-oxopentanoate + L-Glutamate (R01090, EC 2.6.1.42). Catalysed by branched-chain amino acid aminotransferase: LTS72_08340.
  4-Methyl-2-oxopentanoate => 3-Methylbutanoyl-CoA. 4-Methyl-2-oxopentanoate + CoA + NAD+ <=> 3-Methylbutanoyl-CoA + CO2 + NADH + H+ (R01651, EC 1.2.1.25). Catalysed by 2-oxoisovalerate dehydrogenase E1 component subunit alpha: pdhA; 2-oxoisovalerate dehydrogenase E1 component subunit beta: bkdB; dihydrolipoyl dehydrogenase: lpdA; 2-oxoisovalerate dehydrogenase E2 component (dihydrolipoyl transacylase): LTS72_05635.
  2-(2'-Methylthio)ethylmalic acid <=> 3-(2'-Methylthio)ethylmalic acid (R08620, EC 4.2.1.170). Catalysed by 3-isopropylmalate/(R)-2-methylmalate dehydratase large subunit: leuC.
  Links 2-Oxo-5-methylthiopentanoic acid and Homomethionine. 2-Oxo-5-methylthiopentanoic acid + L-Amino acid <=> Homomethionine + 2-Oxo acid (R08622, EC 2.6.1.-). Catalysed by branched-chain amino acid aminotransferase: LTS72_08340.
  2-(3'-Methylthio)propylmalic acid <=> 3-(3'-Methylthio)propylmalic acid (R08624, EC 4.2.1.170). Catalysed by 3-isopropylmalate/(R)-2-methylmalate dehydratase large subunit: leuC.
  Links 2-Oxo-6-methylthiohexanoic acid and Dihomomethionine. 2-Oxo-6-methylthiohexanoic acid + L-Amino acid <=> Dihomomethionine + 2-Oxo acid (R08626, EC 2.6.1.-). Catalysed by branched-chain amino acid aminotransferase: LTS72_08340.
  2-(4'-Methylthio)butylmalic acid <=> 3-(4'-Methylthio)butylmalic acid (R08628, EC 4.2.1.170). Catalysed by 3-isopropylmalate/(R)-2-methylmalate dehydratase large subunit: leuC.
  2-(5'-Methylthio)pentylmalic acid <=> 3-(5'-Methylthio)pentylmalic acid (R08634, EC 4.2.1.170). Catalysed by 3-isopropylmalate/(R)-2-methylmalate dehydratase large subunit: leuC.
  2-(6'-Methylthio)hexylmalic acid <=> 3-(6'-Methylthio)hexylmalic acid (R08641, EC 4.2.1.170). Catalysed by 3-isopropylmalate/(R)-2-methylmalate dehydratase large subunit: leuC.
  2-(7'-Methylthio)heptylmalic acid <=> 3-(7'-Methylthio)heptylmalic acid (R08645, EC 4.2.1.170). Catalysed by 3-isopropylmalate/(R)-2-methylmalate dehydratase large subunit: leuC.

Modules complete in this genome
  Valine/isoleucine biosynthesis, pyruvate => valine / 2-oxobutanoate => isoleucine (M00019)
  Ornithine biosynthesis, glutamate => ornithine (M00028)
  Citrate cycle, second carbon oxidation, 2-oxoglutarate => oxaloacetate (M00011)
  Leucine biosynthesis, 2-oxoisovalerate => 2-oxoisocaproate (M00432)
  Pyruvate oxidation, pyruvate => acetyl-CoA (M00307)

Related pathways
  Citrate cycle (TCA cycle); Arginine biosynthesis; Alanine, aspartate and glutamate metabolism; Glycine, serine and threonine metabolism; Cysteine and methionine metabolism; Valine, leucine and isoleucine biosynthesis; Lysine biosynthesis; Lysine degradation; Pyruvate metabolism; Propanoate metabolism; Methane metabolism
